AGORA2 Acinetobacter calcoaceticus ANC 3680: Purine catabolism
Organism: Acinetobacter calcoaceticus ANC 3680
15 reactions and 24 genes.

1. 5aizc decarboxylase, EC 4.1.1.21
   5-amino-1-(5-phospho-D-ribosyl)imidazole-4-carboxylate + H+ -> 5-amino-1-(5-phospho-D-ribosyl)imidazole + CO2  (cytosol)
   Genes: (F937_RS04455 and F937_RS04460) or F937_RS04455 or F937_RS04460

2. 5-Hydroxyisourate amidohydrolase
   5-Hydroxyisourate + H2O <-> 5-Hydroxy-2-oxo-4-ureido-2,5-dihydro-1H-imidazole-5-carboxylate + H+  (cytosol)
   Genes: WP_003652801.1 or F937_RS16195 or F937_RS16680

3. Adenosine Deaminase, EC 3.5.4.4
   Adenosine + H2O + H+ -> Inosine + Ammonium  (cytosol)
   Genes: F937_RS18880 or F937_RS16315 or WP_005041965.1 or WP_005042975.1

4. Purine-Nucleoside Phosphorylase (Inosine), EC 2.4.2.1, 2.4.2.15
   Inosine + phosphate <-> Hypoxanthine + alpha-D-Ribose 1-phosphate  (cytosol)
   Genes: F937_RS04865

5. Purine-Nucleoside Phosphorylase (Deoxyinosine), EC 2.4.2.1, 2.4.2.4
   Deoxyinosine + phosphate <-> 2-Deoxy-D-ribose 1-phosphate + Hypoxanthine  (cytosol)
   Genes: F937_RS04865

6. Purine-Nucleoside Phosphorylase (Deoxyadenosine), EC 2.4.2.1
   2-deoxyadenosine + phosphate <-> 2-Deoxy-D-ribose 1-phosphate + Adenine  (cytosol)
   Genes: F937_RS04865

7. Purine-Nucleoside Phosphorylase (Deoxyguanosine), EC 2.4.2.1, 2.4.2.4
   Deoxyguanosine + phosphate <-> 2-Deoxy-D-ribose 1-phosphate + Guanine  (cytosol)
   Genes: F937_RS04865

8. Guanine Deaminase, EC 3.5.4.3
   Guanine + H2O + H+ -> Ammonium + Xanthine  (cytosol)
   Genes: (F937_RS04505 or WP_005037747.1) or (WP_005041965.1 or WP_005042975.1 or F937_RS16315 or F937_RS18880)

9. xanthine phosphoribosyltransferase, EC 2.4.2.22, 2.4.2.8
   5-Phospho-alpha-D-ribose 1-diphosphate + Xanthine -> Diphosphate + Xanthosine 5-phosphate  (cytosol)
   Genes: F937_RS04510 or (F937_RS06915 or DY143_RS16400)

10. Xanthine:NAD+ Oxidoreductase, EC 1.17.1.4
   H2O + NAD+ + Xanthine -> H+ + NADH + Urate  (cytosol)
   Genes: F937_RS08445 and F937_RS08450 and F937_RS08445

11. Purine-Nucleoside Phosphorylase (Guanosine), EC 2.4.2.1, 2.4.2.15
   Guanosine + phosphate <-> Guanine + alpha-D-Ribose 1-phosphate  (cytosol)
   Genes: F937_RS04865

12. adenosine hydrolase, EC 3.2.2.8
   Adenosine + H2O -> Adenine + D-ribose  (cytosol)
   Genes: ahcY or F937_RS08580

13. Allantoate amidinohydrolase, EC 3.5.3.4
   allantoate + H2O <-> (-)-Ureidoglycolate + Urea  (cytosol)
   Genes: (F937_RS05200 or WP_005037979.1) or WP_005037893.1

14. (S)(+)-Allantoin racemase
   Allantoin <-> (R)-Allantoin  (cytosol)
   Genes: F937_RS14395

15. 5-Nucleotidase (IMP), EC 3.1.3.5, 3.1.3.99
   H2O + IMP -> Inosine + phosphate  (cytosol)
   Genes: F937_RS12840

Genes: F937_RS04455, F937_RS04460, WP_003652801.1, F937_RS16195, F937_RS16680, F937_RS18880, F937_RS16315, WP_005041965.1, WP_005042975.1, ahcY, F937_RS08580, F937_RS05200, WP_005037979.1, WP_005037893.1, F937_RS14395, F937_RS04505, WP_005037747.1, F937_RS12840, F937_RS04865, F937_RS04510, F937_RS06915, DY143_RS16400, F937_RS08445, F937_RS08450